One subsystem of AGORA2 Escherichia coli NE1487, a genome-scale metabolic model of Escherichia coli NE1487, version 2.01: 5 reactions and 3 genes.

1. salicylate,NADH:oxygen oxidoreductase, EC 1.14.13.1
   4-Hydroxymethylsalicylate + 2 H+ + NADH + O2 => 4-Hydroxymethylcatechol + CO2 + H2O + NAD+  (cytosol)
   Genes: WP_000170147.1
   MetaNetX MNXR74932

2. salicylate,NADH:oxygen oxidoreductase, EC 1.14.13.1
   2 H+ + m-Cresotic acid + NADH + O2 => 4-Methylcatechol + CO2 + H2O + NAD+  (cytosol)
   Genes: WP_000170147.1
   MetaNetX MNXR60327

3. Spore photoproduct lyase (EC 4.1.99.-)
   2-Methylnaphthalene + Fumarate => Naphthyl-2-methyl-succinic acid  (cytosol)
   Genes: WP_001076997.1
   MetaNetX MNXR74911

4. Acetyl-CoA:acetoacetyl-CoA transferase, alpha subunit (EC 2.8.3.8), EC 2.8.3.-
   Naphthyl-2-methyl-succinic acid + Succinyl-CoA <=> Naphthyl-2-methyl-succinyl-CoA + Succinate  (cytosol)
   Genes: BF01_RS13040 and BF01_RS13040
   MetaNetX MNXR74912

5. salicylate,NADH:oxygen oxidoreductase, EC 1.14.13.1
   3-Methylsalicylate + 2 H+ + NADH + O2 => 3-Methylcatechol + CO2 + H2O + NAD+  (cytosol)
   Genes: WP_000170147.1
   MetaNetX MNXR60320

Subsystem: Naphthalene degradation